A KEGG organism pathway
Organism: Bacillus velezensis TrigoCor1448 (Prokaryotes > Bacteria > Bacilli > Bacillus)
Genes are placed on KEGG's reference pathway by orthology. The organism may not use every step.

[Reactions]
* L-Glutamate => L-Glutamyl 5-phosphate. ATP + L-Glutamate <=> ADP + L-Glutamyl 5-phosphate (R00239, EC 2.7.2.11). Catalysed by glutamate 5-kinase: AJ82_07405, AJ82_10595.
* L-Glutamyl 5-phosphate => L-Glutamate 5-semialdehyde. L-Glutamate 5-semialdehyde + Orthophosphate + NADP+ <=> L-Glutamyl 5-phosphate + NADPH + H+ (R03313, EC 1.2.1.41). Catalysed by glutamate-5-semialdehyde dehydrogenase: AJ82_07410.

The pathway described above: Carbapenem biosynthesis - Bacillus velezensis TrigoCor1448
KEGG pathway bamt00332
Class: Metabolism > Biosynthesis of other secondary metabolites
